One subsystem of iCN718 strain model 470.1576, a genome-scale metabolic model of Acinetobacter baumannii strain 470.1576: 5 reactions and 4 genes.

1. OGDE1
   2 Oxoadipate + Lipoamide C8H15NOS2 → S-Glutaryldihydrolipoamide + CO2  (cytosol)
   Genes: ABAYE0780

2. Glutaryl CoAdihydrolipoamide S succinyltransferase, EC 2.3.1.61
   S-Glutaryldihydrolipoamide + Coenzyme A ⇌ Dihydrolipoamide C8H17NOS2 + Glutaryl-CoA mitochondria  (cytosol)
   Genes: ABAYE0781

3. GCDH
   Glutaryl-CoA mitochondria ⇌ Crotonoyl-CoA + CO2  (cytosol)
   Genes: ABAYE3097

4. ABSD
   L-Lysine + Nicotinamide adenine dinucleotide phosphate - reduced + O2 ⇌ Nicotinamide adenine dinucleotide phosphate + Nhlys  (cytosol)
   Genes: ABAYE1094

5. ALDH_1
   H2O + (S)-Methylmalonate semialdehyde + Nicotinamide adenine dinucleotide ⇌ 2 H+ + Methylmalonate + Nicotinamide adenine dinucleotide - reduced  (cytosol)

Genes: ABAYE0780, ABAYE0781, ABAYE3097, ABAYE1094

Subsystem: Lysine degradation